A KEGG organism pathway
Organism: Piscinibacter gummiphilus (Prokaryotes > Bacteria > Betaproteobacteria > Piscinibacter)
Projected from a reference pathway through KEGG orthologs, so not all of it need apply to this organism.

## Reaction sequence 1
Step 1: Pyruvate => (S)-2-Acetolactate. (S)-2-Acetolactate + CO2 <=> 2 Pyruvate (R00226, EC 2.2.1.6). Catalysed by acetolactate synthase I/II/III large subunit: A4W93_10760, A4W93_15595; acetolactate synthase I/III small subunit: A4W93_10765.
Step 2: (S)-2-Acetolactate <=> 3-Hydroxy-3-methyl-2-oxobutanoic acid (R05071, EC 1.1.1.86). Catalysed by ketol-acid reductoisomerase: A4W93_10770.
Step 3: 3-Hydroxy-3-methyl-2-oxobutanoic acid => (R)-2,3-Dihydroxy-3-methylbutanoate. (R)-2,3-Dihydroxy-3-methylbutanoate + NADP+ <=> 3-Hydroxy-3-methyl-2-oxobutanoic acid + NADPH + H+ (R04440, EC 1.1.1.86). Catalysed by ketol-acid reductoisomerase: A4W93_10770.
  Alternative to steps 2-3: (S)-2-Acetolactate => (R)-2,3-Dihydroxy-3-methylbutanoate. (R)-2,3-Dihydroxy-3-methylbutanoate + NADP+ <=> (S)-2-Acetolactate + NADPH + H+ (R04439, EC 1.1.1.86). Catalysed by ketol-acid reductoisomerase: A4W93_10770.
Step 4: (R)-2,3-Dihydroxy-3-methylbutanoate => 3-Methyl-2-oxobutanoic acid. (R)-2,3-Dihydroxy-3-methylbutanoate <=> 3-Methyl-2-oxobutanoic acid + H2O (R04441, EC 4.2.1.9). Catalysed by dihydroxy-acid dehydratase: A4W93_12335, A4W93_15665.
Step 5: 3-Methyl-2-oxobutanoic acid <=> L-Valine. L-Valine + 2-Oxoglutarate <=> 3-Methyl-2-oxobutanoic acid + L-Glutamate (R01214, EC 2.6.1.42). Catalysed by branched-chain amino acid aminotransferase: A4W93_28260.
Step 6: New starting compound: 2-Oxobutanoate => (S)-2-Aceto-2-hydroxybutanoate. Pyruvate + 2-Oxobutanoate <=> (S)-2-Aceto-2-hydroxybutanoate + CO2 (R08648, EC 2.2.1.6). Catalysed by acetolactate synthase I/II/III large subunit: A4W93_10760, A4W93_15595; acetolactate synthase I/III small subunit: A4W93_10765.
Step 7: (S)-2-Aceto-2-hydroxybutanoate <=> (R)-3-Hydroxy-3-methyl-2-oxopentanoate (R05069, EC 1.1.1.86). Catalysed by ketol-acid reductoisomerase: A4W93_10770.
Step 8: (R)-3-Hydroxy-3-methyl-2-oxopentanoate => (R)-2,3-Dihydroxy-3-methylpentanoate. (R)-2,3-Dihydroxy-3-methylpentanoate + NADP+ <=> (R)-3-Hydroxy-3-methyl-2-oxopentanoate + NADPH + H+ (R05068, EC 1.1.1.86). Catalysed by ketol-acid reductoisomerase: A4W93_10770.
Step 9: (R)-2,3-Dihydroxy-3-methylpentanoate => (S)-3-Methyl-2-oxopentanoic acid. (R)-2,3-Dihydroxy-3-methylpentanoate <=> (S)-3-Methyl-2-oxopentanoic acid + H2O (R05070, EC 4.2.1.9). Catalysed by dihydroxy-acid dehydratase: A4W93_12335, A4W93_15665.
Step 10: (S)-3-Methyl-2-oxopentanoic acid <=> L-Isoleucine. L-Isoleucine + 2-Oxoglutarate <=> (S)-3-Methyl-2-oxopentanoic acid + L-Glutamate (R02199, EC 2.6.1.42). Catalysed by branched-chain amino acid aminotransferase: A4W93_28260.

## Reaction sequence 2
Step 1: Oxaloacetate + Acetyl-CoA => Citrate. Citrate + CoA <=> Acetyl-CoA + H2O + Oxaloacetate (R00351, EC 2.3.3.1, 2.3.3.5). Catalysed by citrate synthase: A4W93_03365, gltA (A4W93_11620); 2-methylcitrate synthase: A4W93_22220.
Step 2: Citrate => Isocitrate. Citrate <=> cis-Aconitate + H2O (R01325, EC 4.2.1.3). Catalysed by aconitate hydratase A / 2-methylisocitrate dehydratase: acnA (A4W93_11490), A4W93_16990. Then: Isocitrate <=> cis-Aconitate + H2O (R01900, EC 4.2.1.3). Catalysed by aconitate hydratase A / 2-methylisocitrate dehydratase: acnA, A4W93_16990. Alternatively: Citrate <=> Isocitrate (R01324, EC 4.2.1.3). Catalysed by aconitate hydratase A / 2-methylisocitrate dehydratase: acnA, A4W93_16990.
Step 3: Isocitrate => 2-Oxoglutarate. Isocitrate + NADP+ <=> Oxalosuccinate + NADPH + H+ (R01899, EC 1.1.1.42). Catalysed by isocitrate dehydrogenase: A4W93_14140. Then: Oxalosuccinate <=> 2-Oxoglutarate + CO2 (R00268, EC 1.1.1.42). Catalysed by isocitrate dehydrogenase: A4W93_14140. Alternatively: Isocitrate + NADP+ <=> 2-Oxoglutarate + CO2 + NADPH + H+ (R00267, EC 1.1.1.42). Catalysed by isocitrate dehydrogenase: A4W93_14140.

## Reaction sequence 3
Step 1: L-Glutamate => N-Acetyl-L-glutamate. Acetyl-CoA + L-Glutamate <=> CoA + N-Acetyl-L-glutamate (R00259, EC 2.3.1.1). Catalysed by glutamate N-acetyltransferase / amino-acid N-acetyltransferase: argJ (A4W93_21785); amino-acid N-acetyltransferase: A4W93_13445.
Step 2: N-Acetyl-L-glutamate => N-Acetyl-L-glutamate 5-phosphate. ATP + N-Acetyl-L-glutamate <=> ADP + N-Acetyl-L-glutamate 5-phosphate (R02649, EC 2.7.2.8). Catalysed by acetylglutamate kinase: A4W93_21930.
Step 3: N-Acetyl-L-glutamate 5-phosphate => N-Acetyl-L-glutamate 5-semialdehyde. N-Acetyl-L-glutamate 5-semialdehyde + Orthophosphate + NADP+ <=> N-Acetyl-L-glutamate 5-phosphate + NADPH + H+ (R03443, EC 1.2.1.38). Catalysed by N-acetyl-gamma-glutamyl-phosphate reductase: A4W93_29000.
Step 4: N-Acetyl-L-glutamate 5-semialdehyde => N-Acetylornithine. N-Acetylornithine + 2-Oxoglutarate <=> N-Acetyl-L-glutamate 5-semialdehyde + L-Glutamate (R02283, EC 2.6.1.11). Catalysed by acetylornithine/N-succinyldiaminopimelate aminotransferase: argD (A4W93_16895), A4W93_18245.
Step 5: N-Acetylornithine => L-Ornithine. N-Acetylornithine + L-Glutamate <=> L-Ornithine + N-Acetyl-L-glutamate (R02282, EC 2.3.1.35). Catalysed by glutamate N-acetyltransferase / amino-acid N-acetyltransferase: argJ.

## Reaction sequence 4
Step 1: 3-Methyl-2-oxobutanoic acid + Acetyl-CoA => alpha-Isopropylmalate. alpha-Isopropylmalate + CoA <=> Acetyl-CoA + 3-Methyl-2-oxobutanoic acid + H2O (R01213, EC 2.3.3.13). Catalysed by 2-isopropylmalate synthase: A4W93_10780, A4W93_10785.
Step 2: alpha-Isopropylmalate => (2R,3S)-3-Isopropylmalate. alpha-Isopropylmalate <=> 2-Isopropylmaleate + H2O (R03968, EC 4.2.1.33). Catalysed by 3-isopropylmalate/(R)-2-methylmalate dehydratase large subunit: A4W93_11625, A4W93_22335; 3-isopropylmalate/(R)-2-methylmalate dehydratase small subunit: A4W93_11635, A4W93_22340. Then: (2R,3S)-3-Isopropylmalate <=> 2-Isopropylmaleate + H2O (R04001, EC 4.2.1.33). Catalysed by 3-isopropylmalate/(R)-2-methylmalate dehydratase large subunit: A4W93_11625, A4W93_22335; 3-isopropylmalate/(R)-2-methylmalate dehydratase small subunit: A4W93_11635, A4W93_22340.
Step 3: (2R,3S)-3-Isopropylmalate => 4-Methyl-2-oxopentanoate. (2R,3S)-3-Isopropylmalate + NAD+ <=> (2S)-2-Isopropyl-3-oxosuccinate + NADH + H+ (R04426, EC 1.1.1.85). Catalysed by 3-isopropylmalate dehydrogenase: A4W93_11640. Then: 4-Methyl-2-oxopentanoate + CO2 <=> (2S)-2-Isopropyl-3-oxosuccinate (R01652). Non-enzymatic.

## Reaction sequence 5 (genes listed for only part of it)
Step 1: Pyruvate => (R)-2-Methylmalate. Reaction R07399. No gene is listed for this step.
Step 2: (R)-2-Methylmalate => 2-Methylmaleate. (R)-2-Methylmalate <=> 2-Methylmaleate + H2O (R03896, EC 4.2.1.35). Catalysed by 3-isopropylmalate/(R)-2-methylmalate dehydratase large subunit: A4W93_11625, A4W93_22335; 3-isopropylmalate/(R)-2-methylmalate dehydratase small subunit: A4W93_11635, A4W93_22340.
Step 3: 2-Methylmaleate => D-erythro-3-Methylmalate. 2-Methylmaleate + H2O <=> D-erythro-3-Methylmalate (R03898, EC 4.2.1.35). Catalysed by 3-isopropylmalate/(R)-2-methylmalate dehydratase large subunit: A4W93_11625, A4W93_22335; 3-isopropylmalate/(R)-2-methylmalate dehydratase small subunit: A4W93_11635, A4W93_22340.
Step 4: D-erythro-3-Methylmalate => 2-Oxobutanoate. 2-Oxobutanoate + CO2 + NADH + H+ <=> D-erythro-3-Methylmalate + NAD+ (R00994, EC 1.1.1.85). Catalysed by 3-isopropylmalate dehydrogenase: A4W93_11640.

## Further reactions
  L-Aspartate => 4-Phospho-L-aspartate. ATP + L-Aspartate <=> ADP + 4-Phospho-L-aspartate (R00480, EC 2.7.2.4). Catalysed by aspartate kinase: A4W93_14290.
  4-Phospho-L-aspartate => L-Aspartate 4-semialdehyde. L-Aspartate 4-semialdehyde + Orthophosphate + NADP+ <=> 4-Phospho-L-aspartate + NADPH + H+ (R02291, EC 1.2.1.11). Catalysed by aspartate-semialdehyde dehydrogenase: A4W93_11645.
  2-Oxoglutarate <=> L-Glutamate. L-Alanine + 2-Oxoglutarate <=> Pyruvate + L-Glutamate (R00258, EC 2.6.1.2). Catalysed by alanine-synthesizing transaminase: A4W93_15715.
  2-Oxoglutarate => Succinyl-CoA. 2-Oxoglutarate + CoA + NAD+ <=> Succinyl-CoA + CO2 + NADH + H+ (R08549, EC 1.2.1.105). Catalysed by 2-oxoglutarate dehydrogenase E1 component: sucA (A4W93_12815); dihydrolipoyl dehydrogenase: A4W93_10420, A4W93_12825; 2-oxoglutarate dehydrogenase E2 component (dihydrolipoamide succinyltransferase): A4W93_12820.
  2-Oxoadipate => Glutaryl-CoA. 2-Oxoadipate + CoA + NAD+ <=> Glutaryl-CoA + CO2 + NADH + H+ (R01933, EC 1.2.1.-). Catalysed by dihydrolipoyl dehydrogenase: A4W93_10420, A4W93_12825; 2-oxoglutarate dehydrogenase E2 component (dihydrolipoamide succinyltransferase): A4W93_12820.
  2-Oxoadipate <=> L-2-Aminoadipate. L-2-Aminoadipate + 2-Oxoglutarate <=> 2-Oxoadipate + L-Glutamate (R01939, EC 2.6.1.39). Catalysed by 2-aminoadipate transaminase: A4W93_27530.
  Pyruvate => Acetyl-CoA. Pyruvate + CoA + NAD+ <=> Acetyl-CoA + CO2 + NADH + H+ (R00209, EC 1.2.1.104). Catalysed by pyruvate dehydrogenase E1 component: aceE (A4W93_10410); dihydrolipoyl dehydrogenase: A4W93_10420, A4W93_12825; pyruvate dehydrogenase E2 component (dihydrolipoyllysine-residue acetyltransferase): A4W93_10415.
  3-Methyl-2-oxobutanoic acid => 2-Methylpropanoyl-CoA. 3-Methyl-2-oxobutanoic acid + CoA + NAD+ <=> 2-Methylpropanoyl-CoA + CO2 + NADH + H+ (R01210, EC 1.2.1.25). Catalysed by dihydrolipoyl dehydrogenase: A4W93_10420, A4W93_12825.
  2-Oxobutanoate <=> (S)-2-Aminobutanoate. (S)-2-Aminobutanoate + 2-Oxoglutarate <=> 2-Oxobutanoate + L-Glutamate (R10991, EC 2.6.1.42). Catalysed by branched-chain amino acid aminotransferase: A4W93_28260.
  (S)-3-Methyl-2-oxopentanoic acid => (S)-2-Methylbutanoyl-CoA. (S)-3-Methyl-2-oxopentanoic acid + CoA + NAD+ <=> (S)-2-Methylbutanoyl-CoA + CO2 + NADH + H+ (R03171, EC 1.2.1.25). Catalysed by dihydrolipoyl dehydrogenase: A4W93_10420, A4W93_12825.
  alpha-Isopropylmalate => (2R,3S)-3-Isopropylmalate. (2R,3S)-3-Isopropylmalate <=> alpha-Isopropylmalate (R10170, EC 4.2.1.33). Catalysed by 3-isopropylmalate/(R)-2-methylmalate dehydratase large subunit: A4W93_11625, A4W93_22335; 3-isopropylmalate/(R)-2-methylmalate dehydratase small subunit: A4W93_11635, A4W93_22340.
  (2R,3S)-3-Isopropylmalate => 4-Methyl-2-oxopentanoate. (2R,3S)-3-Isopropylmalate + NAD+ <=> 4-Methyl-2-oxopentanoate + CO2 + NADH + H+ (R10052, EC 1.1.1.85). Catalysed by 3-isopropylmalate dehydrogenase: A4W93_11640.
  4-Methyl-2-oxopentanoate <=> L-Leucine. L-Leucine + 2-Oxoglutarate <=> 4-Methyl-2-oxopentanoate + L-Glutamate (R01090, EC 2.6.1.42). Catalysed by branched-chain amino acid aminotransferase: A4W93_28260.
  4-Methyl-2-oxopentanoate => 3-Methylbutanoyl-CoA. 4-Methyl-2-oxopentanoate + CoA + NAD+ <=> 3-Methylbutanoyl-CoA + CO2 + NADH + H+ (R01651, EC 1.2.1.25). Catalysed by dihydrolipoyl dehydrogenase: A4W93_10420, A4W93_12825.
  L-Alanine <=> Pyruvate. L-Alanine + Glyoxylate <=> Pyruvate + Glycine (R00369, EC 2.6.1.-). Catalysed by 2-aminoadipate transaminase: A4W93_27530.
  2-(2'-Methylthio)ethylmalic acid <=> 3-(2'-Methylthio)ethylmalic acid (R08620, EC 4.2.1.170). Catalysed by 3-isopropylmalate/(R)-2-methylmalate dehydratase large subunit: A4W93_11625, A4W93_22335.
  Links 2-Oxo-5-methylthiopentanoic acid and Homomethionine. 2-Oxo-5-methylthiopentanoic acid + L-Amino acid <=> Homomethionine + 2-Oxo acid (R08622, EC 2.6.1.-). Catalysed by branched-chain amino acid aminotransferase: A4W93_28260.
  2-(3'-Methylthio)propylmalic acid <=> 3-(3'-Methylthio)propylmalic acid (R08624, EC 4.2.1.170). Catalysed by 3-isopropylmalate/(R)-2-methylmalate dehydratase large subunit: A4W93_11625, A4W93_22335.
  Links 2-Oxo-6-methylthiohexanoic acid and Dihomomethionine. 2-Oxo-6-methylthiohexanoic acid + L-Amino acid <=> Dihomomethionine + 2-Oxo acid (R08626, EC 2.6.1.-). Catalysed by branched-chain amino acid aminotransferase: A4W93_28260.
  2-(4'-Methylthio)butylmalic acid <=> 3-(4'-Methylthio)butylmalic acid (R08628, EC 4.2.1.170). Catalysed by 3-isopropylmalate/(R)-2-methylmalate dehydratase large subunit: A4W93_11625, A4W93_22335.
  2-(5'-Methylthio)pentylmalic acid <=> 3-(5'-Methylthio)pentylmalic acid (R08634, EC 4.2.1.170). Catalysed by 3-isopropylmalate/(R)-2-methylmalate dehydratase large subunit: A4W93_11625, A4W93_22335.
  2-(6'-Methylthio)hexylmalic acid <=> 3-(6'-Methylthio)hexylmalic acid (R08641, EC 4.2.1.170). Catalysed by 3-isopropylmalate/(R)-2-methylmalate dehydratase large subunit: A4W93_11625, A4W93_22335.
  2-(7'-Methylthio)heptylmalic acid <=> 3-(7'-Methylthio)heptylmalic acid (R08645, EC 4.2.1.170). Catalysed by 3-isopropylmalate/(R)-2-methylmalate dehydratase large subunit: A4W93_11625, A4W93_22335.

This pathway is 2-Oxocarboxylic acid metabolism - Piscinibacter gummiphilus.
KEGG pathway rgu01210
Class: Pathway map

## Modules complete in this genome
  Valine/isoleucine biosynthesis, pyruvate => valine / 2-oxobutanoate => isoleucine (M00019)
  Ornithine biosynthesis, glutamate => ornithine (M00028)
  Citrate cycle, first carbon oxidation, oxaloacetate => 2-oxoglutarate (M00010)
  Citrate cycle, second carbon oxidation, 2-oxoglutarate => oxaloacetate (M00011)
  Leucine biosynthesis, 2-oxoisovalerate => 2-oxoisocaproate (M00432)
  Pyruvate oxidation, pyruvate => acetyl-CoA (M00307)
